A KEGG organism pathway
Organism: Streptomyces sp. 769 (Prokaryotes > Bacteria > Actinomycetota > Streptomyces)
Projected from a reference pathway through KEGG orthologs, so not all of it need apply to this organism.

## Reaction sequence 1
Step 1: beta-D-Glucose 6-phosphate => D-Glucono-1,5-lactone 6-phosphate. beta-D-Glucose 6-phosphate + NADP+ <=> D-Glucono-1,5-lactone 6-phosphate + NADPH + H+ (R02736, EC 1.1.1.363, 1.1.1.49). Catalysed by glucose-6-phosphate 1-dehydrogenase: GZL_06598. Alternatively: beta-D-Glucose 6-phosphate + NAD+ <=> D-Glucono-1,5-lactone 6-phosphate + NADH + H+ (R10907, EC 1.1.1.363). Catalysed by glucose-6-phosphate 1-dehydrogenase: GZL_06598.
Step 2: D-Glucono-1,5-lactone 6-phosphate => 6-Phospho-D-gluconate. D-Glucono-1,5-lactone 6-phosphate + H2O <=> 6-Phospho-D-gluconate (R02035, EC 3.1.1.31). Catalysed by 6-phosphogluconolactonase: GZL_06596; 6-phosphogluconolactonase: GZL_01926.
Step 3: 6-Phospho-D-gluconate => D-Ribulose 5-phosphate. 6-Phospho-D-gluconate + NADP+ <=> D-Ribulose 5-phosphate + CO2 + NADPH + H+ (R01528, EC 1.1.1.44). Catalysed by 6-phosphogluconate dehydrogenase: GZL_04682. Alternatively: 6-Phospho-D-gluconate + NAD+ <=> D-Ribulose 5-phosphate + CO2 + NADH + H+ (R10221, EC 1.1.1.343). Catalysed by 6-phosphogluconate dehydrogenase: GZL_04682.
Step 4: D-Ribulose 5-phosphate <=> D-Xylulose 5-phosphate (R01529, EC 5.1.3.1). Catalysed by ribulose-phosphate 3-epimerase: GZL_07230.
Step 5: From the product of step 3: D-Ribulose 5-phosphate <=> D-Ribose 5-phosphate. D-Ribose 5-phosphate <=> D-Ribulose 5-phosphate (R01056, EC 5.3.1.6). Catalysed by ribose 5-phosphate isomerase B: GZL_05781.
Step 6: D-Ribose 5-phosphate + D-Xylulose 5-phosphate <=> Sedoheptulose 7-phosphate + D-Glyceraldehyde 3-phosphate. Sedoheptulose 7-phosphate + D-Glyceraldehyde 3-phosphate <=> D-Ribose 5-phosphate + D-Xylulose 5-phosphate (R01641, EC 2.2.1.1). Catalysed by transketolase: GZL_06600, GZL_01957, GZL_01958, GZL_08225.
Step 7: Sedoheptulose 7-phosphate + D-Glyceraldehyde 3-phosphate <=> D-Erythrose 4-phosphate + D-Fructose 6-phosphate (R08575, EC 2.2.1.2). Catalysed by transaldolase: GZL_06599.
Step 8: D-Erythrose 4-phosphate + D-Xylulose 5-phosphate <=> D-Fructose 6-phosphate + D-Glyceraldehyde 3-phosphate. D-Fructose 6-phosphate + D-Glyceraldehyde 3-phosphate <=> D-Erythrose 4-phosphate + D-Xylulose 5-phosphate (R01067, EC 2.2.1.1). Catalysed by transketolase: GZL_06600, GZL_01957, GZL_01958, GZL_08225.
Step 9: D-Fructose 6-phosphate <=> alpha-D-Glucose 6-phosphate. alpha-D-Glucose 6-phosphate <=> D-Fructose 6-phosphate (R13199, EC 5.3.1.9). Catalysed by glucose-6-phosphate isomerase: GZL_06595.
Step 10: alpha-D-Glucose 6-phosphate <=> beta-D-Glucose 6-phosphate (R02739, EC 5.3.1.9). Catalysed by glucose-6-phosphate isomerase: GZL_06595.

## Reaction sequence 2 (genes listed for only part of it)
Step 1: D-Ribulose 5-phosphate + Formaldehyde <=> D-arabino-Hex-3-ulose 6-phosphate. Reaction R05338. No gene is listed for this step.
Step 2: D-arabino-Hex-3-ulose 6-phosphate <=> D-Fructose 6-phosphate. Reaction R05339. No gene is listed for this step.
Step 3: D-Fructose 6-phosphate => D-Fructose 1,6-bisphosphate. ATP + D-Fructose 6-phosphate <=> ADP + D-Fructose 1,6-bisphosphate (R00756, EC 2.7.1.11). Catalysed by ATP-dependent phosphofructokinase / diphosphate-dependent phosphofructokinase: GZL_01316, GZL_03324, GZL_06397.
Step 4: D-Fructose 1,6-bisphosphate <=> D-Glyceraldehyde 3-phosphate. D-Fructose 1,6-bisphosphate <=> Glycerone phosphate + D-Glyceraldehyde 3-phosphate (R01068, EC 4.1.2.13). Catalysed by fructose-bisphosphate aldolase, class II: GZL_04844, GZL_02036.

## Further reactions
2-Dehydro-3-deoxy-6-phospho-D-gluconate <=> D-Glyceraldehyde 3-phosphate + Pyruvate (R05605, EC 4.1.2.14). Catalysed by 2-dehydro-3-deoxyphosphogluconate aldolase / (4S)-4-hydroxy-2-oxoglutarate aldolase: GZL_06218, GZL_02587.
D-Ribose 5-phosphate <=> 5-Phospho-alpha-D-ribose 1-diphosphate. ATP + D-Ribose 5-phosphate <=> AMP + 5-Phospho-alpha-D-ribose 1-diphosphate (R01049, EC 2.7.6.1). Catalysed by ribose-phosphate pyrophosphokinase: GZL_05330.
2-Dehydro-3-deoxy-D-gluconate => 2-Dehydro-3-deoxy-6-phospho-D-gluconate. ATP + 2-Dehydro-3-deoxy-D-gluconate <=> ADP + 2-Dehydro-3-deoxy-6-phospho-D-gluconate (R01541, EC 2.7.1.45). Catalysed by 2-dehydro-3-deoxygluconokinase: GZL_03680, GZL_06131.
D-Xylulose 5-phosphate => D-Glyceraldehyde 3-phosphate. D-Xylulose 5-phosphate + Orthophosphate <=> Acetyl phosphate + D-Glyceraldehyde 3-phosphate + H2O (R01621, EC 4.1.2.9). Catalysed by xylulose-5-phosphate/fructose-6-phosphate phosphoketolase: GZL_07399.
D-Fructose 6-phosphate <=> D-Fructose 1,6-bisphosphate. Diphosphate + D-Fructose 6-phosphate <=> Orthophosphate + D-Fructose 1,6-bisphosphate (R00764, EC 2.7.1.90). Catalysed by ATP-dependent phosphofructokinase / diphosphate-dependent phosphofructokinase: GZL_01316, GZL_03324, GZL_06397.
D-Fructose 1,6-bisphosphate => D-Fructose 6-phosphate. D-Fructose 1,6-bisphosphate + H2O <=> D-Fructose 6-phosphate + Orthophosphate (R00762, EC 3.1.3.11). Catalysed by fructose-1,6-bisphosphatase II: GZL_03623.
alpha-D-Glucose 6-phosphate <=> beta-D-Fructose 6-phosphate (R02740, EC 5.3.1.9). Catalysed by glucose-6-phosphate isomerase: GZL_06595.
D-Gluconic acid => 6-Phospho-D-gluconate. ATP + D-Gluconic acid <=> ADP + 6-Phospho-D-gluconate (R01737, EC 2.7.1.12). Catalysed by gluconokinase: GZL_03811.
D-Ribose <=> D-Ribose 5-phosphate. ATP + D-Ribose <=> ADP + D-Ribose 5-phosphate (R01051, EC 2.7.1.15). Catalysed by ribokinase: GZL_06090.
2-Deoxy-D-ribose 5-phosphate <=> D-Glyceraldehyde 3-phosphate. 2-Deoxy-D-ribose 5-phosphate <=> D-Glyceraldehyde 3-phosphate + Acetaldehyde (R01066, EC 4.1.2.4). Catalysed by deoxyribose-phosphate aldolase: GZL_03768.
Deoxyribose <=> 2-Deoxy-D-ribose 5-phosphate. 2-Deoxy-D-ribose 5-phosphate + ADP <=> Deoxyribose + ATP (R02750, EC 2.7.1.15). Catalysed by ribokinase: GZL_06090.

## Compounds on the reference map, across all species
Pyruvate; D-Glucose; D-Fructose 6-phosphate; D-Ribose 5-phosphate; D-Glyceraldehyde 3-phosphate; 5-Phospho-alpha-D-ribose 1-diphosphate; D-Ribose; 3-Phospho-D-glycerate; D-Glucono-1,5-lactone; D-Ribulose 5-phosphate; 2-Dehydro-3-deoxy-D-gluconate; beta-D-Glucose; D-Xylulose 5-phosphate; D-Gluconic acid; D-Glycerate; D-Erythrose 4-phosphate; 6-Phospho-D-gluconate; D-Fructose 1,6-bisphosphate; D-Glyceraldehyde; alpha-D-Ribose 1-phosphate; 2-Phospho-D-glycerate; alpha-D-Glucose 6-phosphate; 2-Deoxy-D-ribose 1-phosphate; 2-Deoxy-D-ribose 5-phosphate; D-Ribose 1,5-bisphosphate; beta-D-Glucose 6-phosphate; D-Ribulose 1,5-bisphosphate; 6-Phospho-2-dehydro-D-gluconate; D-Glucono-1,5-lactone 6-phosphate; Deoxyribose; Sedoheptulose; 2-Amino-2-deoxy-D-gluconate; 2-Dehydro-3-deoxy-6-phospho-D-gluconate; Sedoheptulose 7-phosphate; D-arabino-Hex-3-ulose 6-phosphate; 2-Keto-D-gluconic acid; D-Glucosaminate-6-phosphate

The pathway described above: Pentose phosphate pathway - Streptomyces sp. 769
KEGG pathway stre00030
Class: Metabolism > Carbohydrate metabolism

The pentose phosphate pathway is a process of glucose turnover that produces NADPH as reducing equivalents and pentoses as essential parts of nucleotides. There are two different phases in the pathway. One is irreversible oxidative phase in which glucose-6P is converted to ribulose-5P by oxidative decarboxylation, and NADPH is generated. The other is reversible non-oxidative phase in which phosphorylated sugars are interconverted to generate xylulose-5P, ribulose-5P, and ribose-5P. Phosphoribosyl pyrophosphate (PRPP) formed from ribose-5P is an activated compound used in the biosynthesis of histidine and purine/pyrimidine nucleotides. This pathway map also shows the Entner-Doudoroff pathway where 6-P-gluconate is dehydrated and then cleaved into pyruvate and glyceraldehyde-3P.

## Modules complete in this genome
Pentose phosphate pathway (Pentose phosphate cycle) (M00004)
PRPP biosynthesis, ribose-5P => PRPP (M00005)
Pentose phosphate pathway, oxidative phase, glucose-6P => ribulose-5P (M00006)
Pentose phosphate pathway, non-oxidative phase, fructose-6P => ribose-5P (M00007)

## Related pathways
Glycolysis / Gluconeogenesis; Pentose and glucuronate interconversions; Galactose metabolism; Purine metabolism; Pyrimidine metabolism; Histidine metabolism; Glyoxylate and dicarboxylate metabolism; Vitamin B6 metabolism
